# Cardiolipin Biosynthesis CL(18:1(9Z)/18:2(9Z,12Z)/14:0/14:0) (SMP0292207)

Organism: Mus musculus
Category: Metabolite Pathway / Metabolic

## Description
Cardiolipin (CL) is an important component of the inner mitochondrial membrane where it constitutes about 20% of the total lipid composition. It is essential for the optimal function of numerous enzymes that are involved in mitochondrial energy metabolism (Wikipedia). Cardiolipin biosynthesis occurs mainly in the mitochondria, but there also exists an alternative synthesis route for CDP-diacylglycerol that takes place in the endoplasmic reticulum. This second route may supplement this pathway. All membrane-localized enzymes are coloured dark green in the image. First, dihydroxyacetone phosphate (or glycerone phosphate) from glycolysis is used by the cytosolic enzyme glycerol-3-phosphate dehydrogenase [NAD(+)] to synthesize sn-glycerol 3-phosphate. Second, the mitochondrial outer membrane enzyme glycerol-3-phosphate acyltransferase esterifies an acyl-group to the sn-1 position of sn-glycerol 3-phosphate to form 1-acyl-sn-glycerol 3-phosphate (lysophosphatidic acid or LPA). Third, the enzyme 1-acyl-sn-glycerol-3-phosphate acyltransferase converts LPA into phosphatidic acid (PA or 1,2-diacyl-sn-glycerol 3-phosphate) by esterifying an acyl-group to the sn-2 position of the glycerol backbone. PA is then transferred to the inner mitochondrial membrane to continue cardiolipin synthesis. Fourth, magnesium-dependent phosphatidate cytidylyltransferase catalyzes the conversion of PA into CDP-diacylglycerol. Fifth, CDP-diacylglycerol--glycerol-3-phosphate 3-phosphatidyltransferase synthesizes phosphatidylglycerophosphate (PGP). Sixth, phosphatidylglycerophosphatase and protein-tyrosine phosphatase dephosphorylates PGP to form phosphatidylglycerol (PG). Last, cardiolipin synthase catalyzes the synthesis of cardiolipin by transferring a phosphatidyl group from a second CDP-diacylglycerol to PG. It requires a divalent metal cation cofactor.

## Proteins
Glycerol-3-phosphate dehydrogenase [NAD(+)], cytoplasmic (Gpd1, P13707); Glycerol-3-phosphate dehydrogenase [NAD(+)], cytoplasmic (Gpd1, Q5DTS5); 1-Acyl-sn-glycerol-3-phosphate acyltransferase epsilon (Agpat5, Q9D1E8); 1-acyl-sn-glycerol-3-phosphate acyltransferase epsilon (Agpat5, Q8CGN6); Phosphatidate cytidylyltransferase 2 (Cds2, Q99L43); Phosphatidate cytidylyltransferase 2 (Cds2, Q6NSU1); CDP-diacylglycerol--glycerol-3-phosphate 3-phosphatidyltransferase, mitochondrial (Pgs1, Q8BHF7); CDP-diacylglycerol--glycerol-3-phosphate 3-phosphatidyltransferase, mitochondrial (Pgs1, Q8R4R7); Phosphatidylglycerophosphatase and protein-tyrosine phosphatase 1 (Ptpmt1, Q66GT5); Phosphatidylglycerophosphatase and protein-tyrosine phosphatase 1 (Ptpmt1, Q9D622); Glycerol-3-phosphate acyltransferase; Cardiolipin synthase

## Genes in the diagram
Gpam, Crls1

## Metabolites
CDP-DG(14:0/14:0); CDP-DG(18:1(9Z)/18:2(9Z,12Z)); Coenzyme A; Cytidine monophosphate; Cytidine triphosphate; Dihydroxyacetone phosphate; Glycerol 3-phosphate; Hydrogen Ion; Linoleoyl-CoA; LysoPA(18:1(9Z)/0:0); NAD; NADH; Oleoyl-CoA; PA(18:1(9Z)/18:2(9Z,12Z)); PG(16:0/16:0); PGP(18:1(9Z)/18:2(9Z,12Z)); Phosphate; Pyrophosphate; Water

## Reactions among these elements
1. Dihydroxyacetone phosphate + NADH => Glycerol 3-phosphate + NAD; catalysed by Glycerol-3-phosphate dehydrogenase [NAD(+)], cytoplasmic (Gpd1)
2. Oleoyl-CoA + Glycerol 3-phosphate => Coenzyme A + LysoPA(18:1(9Z)/0:0); catalysed by Glycerol-3-phosphate acyltransferase (Gpam), glycerol-3-phosphate acyltransferase
3. LysoPA(18:1(9Z)/0:0) + Linoleoyl-CoA => PA(18:1(9Z)/18:2(9Z,12Z)) + Coenzyme A; catalysed by 1-Acyl-sn-glycerol-3-phosphate acyltransferase epsilon (Agpat5)
4. Cytidine triphosphate + PA(18:1(9Z)/18:2(9Z,12Z)) => Pyrophosphate + CDP-DG(18:1(9Z)/18:2(9Z,12Z)); catalysed by Phosphatidate cytidylyltransferase 2 (Cds2)
5. CDP-DG(18:1(9Z)/18:2(9Z,12Z)) + Glycerol 3-phosphate => PGP(18:1(9Z)/18:2(9Z,12Z)) + Cytidine monophosphate; catalysed by CDP-diacylglycerol--glycerol-3-phosphate 3-phosphatidyltransferase, mitochondrial (Pgs1)

## References
PMID 3027100, PMID 3755721, PMID 3015943, PMID 1721057, PMID 16682971, PMID 16141072